# 2-Oxocarboxylic acid metabolism - Nyctereutes procyonoides (raccoon dog)
KEGG pathway npo01210
Organism: Nyctereutes procyonoides (raccoon dog) (Eukaryotes > Animals > Mammals > Carnivora)
Genes are placed on KEGG's reference pathway by orthology. The organism may not use every step.
Class: Pathway map

## Citrate cycle, first carbon oxidation, oxaloacetate => 2-oxoglutarate (module M00010, complete in this genome)
(1) Oxaloacetate + Acetyl-CoA => Citrate. Citrate + CoA <=> Acetyl-CoA + H2O + Oxaloacetate (R00351, EC 2.3.3.1). Catalysed by citrate synthase: CS (129512049).
(2) Citrate => Isocitrate. Citrate <=> cis-Aconitate + H2O (R01325, EC 4.2.1.3). Catalysed by aconitate hydratase: ACO1 (129495039), ACO2 (129511312). Then: Isocitrate <=> cis-Aconitate + H2O (R01900, EC 4.2.1.3). Catalysed by aconitate hydratase: ACO1, ACO2. Alternatively: Citrate <=> Isocitrate (R01324, EC 4.2.1.3). Catalysed by aconitate hydratase: ACO1, ACO2.
(3) Isocitrate => 2-Oxoglutarate. Isocitrate + NADP+ <=> Oxalosuccinate + NADPH + H+ (R01899, EC 1.1.1.42). Catalysed by isocitrate dehydrogenase: IDH2 (129510363), IDH1 (129522831). Then: Oxalosuccinate <=> 2-Oxoglutarate + CO2 (R00268, EC 1.1.1.42). Catalysed by isocitrate dehydrogenase: IDH2, IDH1. Alternatively: Isocitrate + NADP+ <=> 2-Oxoglutarate + CO2 + NADPH + H+ (R00267, EC 1.1.1.42). Catalysed by isocitrate dehydrogenase: IDH2, IDH1. Alternatively: Isocitrate + NAD+ <=> 2-Oxoglutarate + CO2 + NADH + H+ (R00709, EC 1.1.1.41). Catalysed by isocitrate dehydrogenase (NAD+): IDH3B (129496102), 129504971, IDH3A (129510095), IDH3G (129518168).

## Further reactions
- 3-Methyl-2-oxobutanoic acid <=> L-Valine. L-Valine + 2-Oxoglutarate <=> 3-Methyl-2-oxobutanoic acid + L-Glutamate (R01214, EC 2.6.1.42). Catalysed by branched-chain amino acid aminotransferase: BCAT2 (129500837), BCAT1 (129505677).
- (S)-3-Methyl-2-oxopentanoic acid <=> L-Isoleucine. L-Isoleucine + 2-Oxoglutarate <=> (S)-3-Methyl-2-oxopentanoic acid + L-Glutamate (R02199, EC 2.6.1.42). Catalysed by branched-chain amino acid aminotransferase: BCAT2, BCAT1.
- L-Glutamate => N-Acetyl-L-glutamate. Acetyl-CoA + L-Glutamate <=> CoA + N-Acetyl-L-glutamate (R00259, EC 2.3.1.1). Catalysed by N-acetylglutamate synthase: NAGS (129516535).
- N-Acetylornithine => L-Ornithine. N-Acetylornithine + H2O <=> Acetate + L-Ornithine (R00669, EC 3.5.1.14). Catalysed by aminoacylase: ACY1 (129521779).
- 2-Oxoglutarate <=> L-Glutamate. L-Alanine + 2-Oxoglutarate <=> Pyruvate + L-Glutamate (R00258, EC 2.6.1.2). Catalysed by alanine transaminase: GPT (129502361), GPT2 (129520806).
- Links 2-Oxoglutarate + L-Phenylalanine and L-Glutamate + Phenylpyruvate. L-Phenylalanine + 2-Oxoglutarate <=> Phenylpyruvate + L-Glutamate (R00694, EC 2.6.1.1). Catalysed by aspartate aminotransferase, cytoplasmic: GOT1 (129493807), GOT1L1 (129516121); aspartate aminotransferase, mitochondrial: GOT2 (129514024).
- Links 2-Oxoglutarate + L-Tyrosine and L-Glutamate + 3-(4-Hydroxyphenyl)pyruvate. L-Tyrosine + 2-Oxoglutarate <=> 3-(4-Hydroxyphenyl)pyruvate + L-Glutamate (R00734, EC 2.6.1.1). Catalysed by aspartate aminotransferase, cytoplasmic: GOT1, GOT1L1; aspartate aminotransferase, mitochondrial: GOT2.
- 2-Oxoglutarate => Succinyl-CoA. 2-Oxoglutarate + CoA + NAD+ <=> Succinyl-CoA + CO2 + NADH + H+ (R08549, EC 1.2.1.105). Catalysed by 2-oxoglutarate dehydrogenase E1 component: OGDH (129516160), OGDHL (129522709); dihydrolipoyl dehydrogenase: DLD (129494364); 2-oxoglutarate dehydrogenase E2 component (dihydrolipoamide succinyltransferase): DLST (129496124).
- 2-Oxoadipate => Glutaryl-CoA. 2-Oxoadipate + CoA + NAD+ <=> Glutaryl-CoA + CO2 + NADH + H+ (R01933, EC 1.2.1.-). Catalysed by dihydrolipoyl dehydrogenase: DLD; 2-oxoglutarate dehydrogenase E2 component (dihydrolipoamide succinyltransferase): DLST; 2-oxoadipate dehydrogenase E1 component: DHTKD1 (129514025).
- 2-Oxoadipate <=> L-2-Aminoadipate. L-2-Aminoadipate + 2-Oxoglutarate <=> 2-Oxoadipate + L-Glutamate (R01939, EC 2.6.1.39). Catalysed by kynurenine/2-aminoadipate aminotransferase: AADAT (129515603).
- Pyruvate => Acetyl-CoA. Pyruvate + CoA + NAD+ <=> Acetyl-CoA + CO2 + NADH + H+ (R00209, EC 1.2.1.104). Catalysed by pyruvate dehydrogenase E1 component subunit alpha: PDHA2 (129501948), PDHA1 (129517649); pyruvate dehydrogenase E1 component subunit beta: PDHB (129522554); dihydrolipoyl dehydrogenase: DLD; pyruvate dehydrogenase E2 component (dihydrolipoyllysine-residue acetyltransferase): DLAT (129497691).
- 3-Methyl-2-oxobutanoic acid => 2-Methylpropanoyl-CoA. 3-Methyl-2-oxobutanoic acid + CoA + NAD+ <=> 2-Methylpropanoyl-CoA + CO2 + NADH + H+ (R01210, EC 1.2.1.25). Catalysed by 2-oxoisovalerate dehydrogenase E1 component subunit alpha: BCKDHA (129499933); 2-oxoisovalerate dehydrogenase E1 component subunit beta: BCKDHB (129513106); dihydrolipoyl dehydrogenase: DLD; 2-oxoisovalerate dehydrogenase E2 component (dihydrolipoyl transacylase): DBT (129519597).
- 2-Oxobutanoate <=> (S)-2-Aminobutanoate. (S)-2-Aminobutanoate + 2-Oxoglutarate <=> 2-Oxobutanoate + L-Glutamate (R10991, EC 2.6.1.42). Catalysed by branched-chain amino acid aminotransferase: BCAT2, BCAT1.
- 2-Oxobutanoate <=> (S)-2-Aminobutanoate. L-Alanine + 2-Oxobutanoate <=> Pyruvate + (S)-2-Aminobutanoate (R10992, EC 2.6.1.44). Catalysed by alanine-glyoxylate transaminase / (R)-3-amino-2-methylpropionate-pyruvate transaminase: AGXT2 (129509877).
- (S)-3-Methyl-2-oxopentanoic acid => (S)-2-Methylbutanoyl-CoA. (S)-3-Methyl-2-oxopentanoic acid + CoA + NAD+ <=> (S)-2-Methylbutanoyl-CoA + CO2 + NADH + H+ (R03171, EC 1.2.1.25). Catalysed by 2-oxoisovalerate dehydrogenase E1 component subunit alpha: BCKDHA; 2-oxoisovalerate dehydrogenase E1 component subunit beta: BCKDHB; dihydrolipoyl dehydrogenase: DLD; 2-oxoisovalerate dehydrogenase E2 component (dihydrolipoyl transacylase): DBT.
- Oxaloacetate <=> L-Aspartate. L-Aspartate + 2-Oxoglutarate <=> Oxaloacetate + L-Glutamate (R00355, EC 2.6.1.1). Catalysed by aspartate aminotransferase, cytoplasmic: GOT1, GOT1L1; aspartate aminotransferase, mitochondrial: GOT2.
- 4-Methyl-2-oxopentanoate <=> L-Leucine. L-Leucine + 2-Oxoglutarate <=> 4-Methyl-2-oxopentanoate + L-Glutamate (R01090, EC 2.6.1.42). Catalysed by branched-chain amino acid aminotransferase: BCAT2, BCAT1.
- 4-Methyl-2-oxopentanoate => 3-Methylbutanoyl-CoA. 4-Methyl-2-oxopentanoate + CoA + NAD+ <=> 3-Methylbutanoyl-CoA + CO2 + NADH + H+ (R01651, EC 1.2.1.25). Catalysed by 2-oxoisovalerate dehydrogenase E1 component subunit alpha: BCKDHA; 2-oxoisovalerate dehydrogenase E1 component subunit beta: BCKDHB; dihydrolipoyl dehydrogenase: DLD; 2-oxoisovalerate dehydrogenase E2 component (dihydrolipoyl transacylase): DBT.
- L-Alanine <=> Pyruvate. L-Alanine + Glyoxylate <=> Pyruvate + Glycine (R00369, EC 2.6.1.44). Catalysed by alanine-glyoxylate transaminase / (R)-3-amino-2-methylpropionate-pyruvate transaminase: AGXT2; alanine-glyoxylate transaminase / serine-glyoxylate transaminase / serine-pyruvate transaminase: AGXT (129493816).
- Links 2-Oxo-5-methylthiopentanoic acid and Homomethionine. 2-Oxo-5-methylthiopentanoic acid + L-Amino acid <=> Homomethionine + 2-Oxo acid (R08622, EC 2.6.1.-). Catalysed by branched-chain amino acid aminotransferase: BCAT2, BCAT1.
- Links 2-Oxo-6-methylthiohexanoic acid and Dihomomethionine. 2-Oxo-6-methylthiohexanoic acid + L-Amino acid <=> Dihomomethionine + 2-Oxo acid (R08626, EC 2.6.1.-). Catalysed by branched-chain amino acid aminotransferase: BCAT2, BCAT1.

## Modules complete in this genome
- Lysine degradation, lysine => saccharopine => acetoacetyl-CoA (M00032)
- Citrate cycle, first carbon oxidation, oxaloacetate => 2-oxoglutarate (M00010)
- Citrate cycle, second carbon oxidation, 2-oxoglutarate => oxaloacetate (M00011)
- Pyruvate oxidation, pyruvate => acetyl-CoA (M00307)
